AGORA2 Acinetobacter baumannii ACICU: Vitamin B6 metabolism
Organism: Acinetobacter baumannii ACICU
10 reactions and 9 genes.

1. Erythrose 4-phosphate dehydrogenase (E4PD), EC 1.2.1.72
   D-Erythrose 4-phosphate + H2O + NAD+ <=> 4-Phospho-D-erythronate + 2 H+ + NADH  (cytosol)
   Genes: 405416.6.1243.peg

2. Erythronate 4-phosphate (4per) dehydrogenase (PERD), EC 1.1.1.290
   4-Phospho-D-erythronate + NAD+ <=> H+ + NADH + 2-Oxo-3-hydroxy-4-phosphobutanoate  (cytosol)
   Genes: 405416.6.1962_4.peg or 405416.6.2914_3.peg

3. O-Phospho-4-hydroxy-L-threonine:2-oxoglutarate aminotransferase (OHPBAT), EC 2.6.1.52
   L-glutamate + 2-Oxo-3-hydroxy-4-phosphobutanoate <=> 2-Oxoglutarate + O-Phospho-4-hydroxy-L-threonine  (cytosol)
   Genes: 405416.6.2893.peg

4. 4-Hydroxy-L-threonine synthase (4HTHRS), EC 4.2.3.1
   H2O + O-Phospho-4-hydroxy-L-threonine => 4-Hydroxy-L-threonine + phosphate  (cytosol)
   Genes: ACICU_RS01380

5. NAD-dependent threonine 4-phosphate dehydrogenase (PHTHRDH), EC 1.1.1.262
   NAD+ + O-Phospho-4-hydroxy-L-threonine <=> 2-Amino-3-oxo-4-phosphonooxybutyrate + H+ + NADH  (cytosol)
   Genes: 405416.6.3228_6.peg

6. pyridoxine 5-phosphate synthase (PDX5PSYN), EC 2.6.99.2
   3-Amino-2-oxopropyl phosphate + 1-deoxy-D-xylulose 5-phosphate => 2 H2O + H+ + Pyridoxine 5-phosphate + phosphate  (cytosol)
   Genes: 405416.6.2826.peg

7. Pyridoxine 5-Phosphate Oxidase (PDX5PO), EC 1.4.3.5
   O2 + Pyridoxine 5-phosphate => Hydrogen peroxide + Pyridoxal 5-phosphate  (cytosol)
   Genes: 405416.6.3536.peg

8. pyridoxine 5-phosphate oxidase (anaerboic (PDX5PO2), EC 1.4.3.5
   NAD+ + Pyridoxine 5-phosphate => H+ + NADH + Pyridoxal 5-phosphate  (cytosol)

9. Pyridoxine biosynthesis glutamine amidotransferase (PLPS), EC 2.4.2.-
   Glyceraldehyde 3-phosphate + L-glutamine + D-ribulose 5-phosphate(2-) => L-glutamate + 3 H2O + H+ + phosphate + Pyridoxal 5-phosphate  (cytosol)

10. Pyridoxamine 5-Phosphate Oxidase (PYAM5POr), EC 1.4.3.5
   H2O + O2 + Pyridoxamine 5-phosphate => Hydrogen peroxide + Ammonium + Pyridoxal 5-phosphate  (cytosol)
   Genes: ACICU_RS17615